Organism: Saccharomyces cerevisiae
Category: Metabolite Pathway / Metabolic

Description
The biosynthesis of cardiolipin (CL) begins in the endoplasmic reticulum. Glycerone phosphate interacts with an NADPH resulting in the release of NADP and glycerol 3-phosphate. Glycerol 3-phosphate reacts with glycerol-3-phosphate O-acyltransferase resulting in the release of 1-acyl-sn-glycerol 3-phosphate (lysophosphatidic acid or LysoPA). The resulting compound reacts with an acyl-CoA via lysophosphatidate acyltransferase, resulting in the release of a phosphatidic acid (PA or 1,2-diacyl-sn-glycerol 3-phosphate). Phosphatidic acid is transported to the mitochondrial outer membrane. Once in, it gets transported into the mitochondrial inner membrane. The phosphatidic acid reacts with cytidine triphosphate through a phosphatidate cytidyltransferase resulting in the release of a CDP-diacylglycerol (CDP-DG). The resulting compound reacts with a glycerol 3-phosphate through a CDP-diacylglycerol-glycerol-3-phosphate 3-phosphatidyltransferase resulting in the release of cytidine monophosphate and phosphatidylglycerophosphate (PGP). PGP reacts with phosphatidylglycerophosphatase GEP4 resulting in the release of phosphatidylglycerol (PG). PG reacts with a CDP-DG through a cardiolipin synthase resulting in the release of CL and cytidine monophosphate. Cardiolipin remodelling begins with the removal of an acyl chain to form 1-monolysocardiolipin (1-MLCL) via the lipase Cld1p. This is followed by the enzyme Taz1p transferring an acyl chain from a phospholipid (e.g. phosphatidylcholine) to reform cardiolipin.

Proteins
Glycerol-3-phosphate O-acyltransferase 2 (GPT2, P36148); Glycerol-3-phosphate O-acyltransferase 1 (SCT1, P32784); acyl-CoA:lyso-phospholipid acyltransferase (ALE1, Q08548); Probable 1-acyl-sn-glycerol-3-phosphate acyltransferase (SLC1, P33333); Lipase 4 (TGL4, P36165); Lysophosphatidic acid:oleoyl-CoA acyltransferase 1 (LOA1, Q06508); Lipase 5 (TGL5, Q12043); CDP-diacylglycerol--glycerol-3-phosphate 3-phosphatidyltransferase (PGS1, P25578); Phosphatidate cytidylyltransferase, mitochondrial (TAM41, P53230); Phosphatidylglycerophosphatase GEP4, mitochondrial (GEP4, P38812); Protein UPS1, mitochondrial (UPS1, Q05776); Mitochondrial distribution and morphology protein 34 (MDM34, P53083); Phosphatidate cytidylyltransferase (CDS1, P38221); Mitochondrial distribution and morphology protein 35 (MDM35, O60200); Maintenance of mitochondrial morphology protein 1 (MMM1, P41800); Mitochondrial distribution and morphology protein 10 (MDM10, P18409); Mitochondrial distribution and morphology protein 12 (MDM12, Q92328); Cardiolipin synthase (CMP-forming) (CRD1, Q07560); lipase Cldp1 (CENPK1137D_3078, N1P9W4); transacylase Taz1p (CENPK1137D_1833, N1NWI7)

Metabolites
(2E)-Hexadecenoyl-CoA; 1-MLCL(0:0/15:0/15:0/26:0); 1-palmitoylglycerol 3-phosphate; 2-MLCL(15:0/15:0/26:0/0:0); CDP-DG(14:1(11Z)/15:0); CDP-DG(15:0/26:0); CL(14:1(11Z)/15:0/15:0/26:0); Coenzyme A; Cytidine monophosphate; Cytidine triphosphate; Glycerol 3-phosphate; Glycerone phosphate; Hydrogen Ion; NADP; NADPH; PA(14:1(11Z)/15:0); PG(16:0/16:0); PGP(16:0/16:0); Palmityl-CoA; Phosphate; Pyrophosphate; Water

Reactions and transport
1. Hydrogen Ion + Glycerone phosphate + NADPH => NADP + Glycerol 3-phosphate
2. (2E)-Hexadecenoyl-CoA + Glycerol 3-phosphate => Coenzyme A + 1-palmitoylglycerol 3-phosphate; catalyst: Glycerol-3-phosphate O-acyltransferase (GPT2, SCT1)
3. Palmityl-CoA + 1-palmitoylglycerol 3-phosphate => Coenzyme A + PA(14:1(11Z)/15:0); catalyst: oleoyl-CoA: lysophosphatidate acyltransferase (LOA1, ALE1, TGL4, SLC1, TGL5)
4. Transport: PA(14:1(11Z)/15:0) [Mitochondrial Outer Membrane] => PA(14:1(11Z)/15:0) [Inner Membrane]; transporter: Ups1/Mdm35p heterodimer (UPS1, MDM35)
5. Transport: PA(14:1(11Z)/15:0) [Endoplasmic Reticulum] => PA(14:1(11Z)/15:0) [Mitochondrial Outer Membrane]; transporter: ERMES COMPLEX (MMM1, MDM12, MDM10, MDM34)
6. Cytidine triphosphate + Hydrogen Ion + PA(14:1(11Z)/15:0) => CDP-DG(14:1(11Z)/15:0) + Pyrophosphate; catalyst: Phosphatidate cytidylyltransferase (CDS1, TAM41); EC 2.7.7.41
7. CDP-DG(14:1(11Z)/15:0) + Glycerol 3-phosphate => Cytidine monophosphate + PGP(16:0/16:0) + Hydrogen Ion; catalyst: CDP-diacylglycerol--glycerol-3-phosphate 3-phosphatidyltransferase (PGS1); EC 2.7.8.5
8. Water + PGP(16:0/16:0) => PG(16:0/16:0) + Phosphate; catalyst: Phosphatidylglycerophosphatase GEP4, mitochondrial (GEP4); EC 3.1.3.27
9. PG(16:0/16:0) + CDP-DG(15:0/26:0) => Cytidine monophosphate + Hydrogen Ion + CL(14:1(11Z)/15:0/15:0/26:0); catalyst: Cardiolipin synthase (CMP-forming) (CRD1); EC 2.7.8.41
10. CL(14:1(11Z)/15:0/15:0/26:0) => CL(14:1(11Z)/15:0/15:0/26:0) (the change is not specified)
11. CL(14:1(11Z)/15:0/15:0/26:0) => 1-MLCL(0:0/15:0/15:0/26:0); catalyst: lipase Cldp1 (CENPK1137D_3078)
12. 1-MLCL(0:0/15:0/15:0/26:0) => 2-MLCL(15:0/15:0/26:0/0:0)
13. 2-MLCL(15:0/15:0/26:0/0:0) => 2-MLCL(15:0/15:0/26:0/0:0) (the change is not specified)
14. 2-MLCL(15:0/15:0/26:0/0:0) => CL(14:1(11Z)/15:0/15:0/26:0); catalyst: transacylase Taz1p (CENPK1137D_1833)

References
PMID 8196651, PMID 7961476, PMID 15210723, PMID 7476212, PMID 8789261, PMID 9169874, PMID 11544256, PMID 8196765, PMID 24374639, PMID 7608137, PMID 1332308, PMID 8972579, PMID 8203164

Pathway: Cardiolipin Biosynthesis CL(14:1(11Z)/15:0/15:0/26:0) (SMP0008842, PW009700)